One subsystem of Path2Models BMID000000140541, a genome-scale metabolic model of Baumannia cicadellinicola subsp. Homalodisca coagulata: 24 reactions and 26 genes.
The model assigns no subsystems; reactions are grouped by the KEGG pathway of their KEGG reaction, so a group may be only a fragment of its pathway. Arrows are two-way because the pipeline did not curate directions.

reaction | equation | compartment | EC | gene rule | PMID
D-fructose-1,6-bisphosphate D-glyceraldehyde-3-phosphate-lyase (glycerone-phosphate-forming) | D-fructofuranose 1,6-bisphosphate(4-) <=> D-glyceraldehyde 3-phosphate + glycerone phosphate | intracellular | 4.1.2.13 | BCI_0646 or MetaCyc_GI6Q_646_MONOMER | -
D-glyceraldehyde-3-phosphate:NAD+ oxidoreductase (phosphorylating) | H(+) + NADH(2-) + 3-phosphonato-D-glyceroyl phosphate(4-) <=> D-glyceraldehyde 3-phosphate + NAD(+) + phosphate | intracellular | 1.2.1.12, 1.2.1.13, 1.2.1.59 | BCI_0443 or MetaCyc_GI6Q_443_MONOMER | -
D-glyceraldehyde-3-phosphate aldose-ketose-isomerase | glycerone phosphate <=> D-glyceraldehyde 3-phosphate | intracellular | 5.3.1.1 | BCI_0169 or MetaCyc_GI6Q_169_MONOMER | -
D-glyceraldehyde-3-phosphate:NADP+ oxidoreductase (phosphorylating) | H(+) + 3-phosphonato-D-glyceroyl phosphate(4-) + NADPH <=> NADP(+) + D-glyceraldehyde 3-phosphate + phosphate | intracellular | 1.2.1.13, 1.2.1.59 | BCI_0443 | -
enzyme N6-(dihydrolipoyl)lysine:NAD+ oxidoreductase | H(+) + NADH(2-) + Enzyme N6-(lipoyl)lysine <=> dihydrolipoylprotein + NAD(+) | intracellular | 1.8.1.4 | BCI_0510 or BCI_0511 or BCI_0512 | -
acetyl-CoA:enzyme N6-(dihydrolipoyl)lysine S-acetyltransferase | dihydrolipoylprotein + acetyl-CoA(4-) <=> CoA + [Dihydrolipoyllysine-residue acetyltransferase] S-acetyldihydrolipoyllysine | intracellular | 2.3.1.12 | BCI_0511 or BCI_0510 or BCI_0512 | -
R03270 | H(+) + [Dihydrolipoyllysine-residue acetyltransferase] S-acetyldihydrolipoyllysine + Thiamine diphosphate <=> 2-Hydroxyethyl-ThPP + Enzyme N6-(lipoyl)lysine | intracellular | 1.2.4.1 | BCI_0512 or BCI_0510 or BCI_0511 | -
pyruvate:thiamin diphosphate acetaldehydetransferase (decarboxylating) | H(+) + H(+) + pyruvate + Thiamine diphosphate <=> CO(2) + 2-Hydroxyethyl-ThPP | intracellular | 1.2.4.1, 2.2.1.6, 4.1.1.1 | BCI_0512 or BCI_0510 or BCI_0511 or MetaCyc_GI6Q_512_MONOMER | -
ATP:oxaloacetate carboxy-lyase (transphosphorylating;phosphoenolpyruvate-forming) | CO(2) + ADP + phosphoenolpyruvate <=> ATP + oxaloacetate | intracellular | 4.1.1.49 | BCI_0013 or MetaCyc_GI6Q_13_MONOMER | -
GTP:oxaloacetate carboxy-lyase (adding GTP;phosphoenolpyruvate-forming) | H(+) + oxaloacetate + GTP <=> CO(2) + GDP(2-) + phosphoenolpyruvate | intracellular | 4.1.1.32 | BCI_0013 | -
pyruvate:ferredoxin 2-oxidoreductase (CoA-acetylating) | H(+) + CO(2) + reduced ferredoxin + acetyl-CoA(4-) <=> CoA + oxidized ferredoxin + pyruvate | intracellular | 1.2.7.-, 1.2.7.1 | BCI_0510 or BCI_0511 or BCI_0512 or BCI_0419 | -
ATP:pyruvate 2-O-phosphotransferase | pyruvate + ATP <=> H(+) + ADP + phosphoenolpyruvate | intracellular | 2.7.1.40 | BCI_0310 or BCI_0007 or MetaCyc_GI6Q_310_MONOMER | -
2-phospho-D-glycerate hydro-lyase (phosphoenolpyruvate-forming) | H2O + phosphoenolpyruvate <=> 2-phospho-D-glycerate | intracellular | 4.2.1.11 | BCI_0221 or MetaCyc_GI6Q_221_MONOMER | -
2-Phospho-D-glycerate 2,3-phosphomutase | 3-phospho-D-glycerate <=> 2-phospho-D-glycerate | intracellular | 5.4.2.1, 5.4.2.4 | BCI_0251 or MetaCyc_GI6Q_251_MONOMER | -
ITP:oxaloacetate carboxy-lyase (adding ITP; phosphoenolpyruvate-forming) | H(+) + CO(2) + phosphoenolpyruvate + IDP <=> ITP(3-) + oxaloacetate | intracellular | 4.1.1.32, 4.1.1.49 | BCI_0013 | -
(S)-Lactate:NAD+ oxidoreductase | H(+) + NADH(2-) + pyruvate <=> (S)-lactate + NAD(+) | intracellular | 1.1.1.27 | - | -
ethanol:NAD+ oxidoreductase | H(+) + NADH(2-) + acetaldehyde <=> ethanol + NAD(+) | intracellular | 1.1.1.1, 1.1.1.6, 1.1.1.71, 1.1.1.78 | - | -
ATP:D-fructose-6-phosphate 1-phosphotransferase | H(+) + D-fructofuranose 1,6-bisphosphate(4-) + ADP <=> ATP + beta-D-fructofuranose 6-phosphate(2-) | intracellular | 2.7.1.11 | BCI_0171 or MetaCyc_GI6Q_171_MONOMER | -
alpha-D-Glucose 6-phosphate ketol-isomerase | beta-D-fructofuranose 6-phosphate(2-) <=> alpha-D-glucose 6-phosphate(2-) | intracellular | 5.3.1.9 | BCI_0012 or MetaCyc_GI6Q_12_MONOMER | -
alpha-D-Glucose 6-phosphate ketol-isomerase | alpha-D-glucose 6-phosphate(2-) <=> beta-D-glucose 6-phosphate(2-) | intracellular | 5.1.3.15, 5.3.1.9 | BCI_0012 | -
D-glucose-6-phosphate aldose-ketose-isomerase | beta-D-fructofuranose 6-phosphate(2-) <=> beta-D-glucose 6-phosphate(2-) | intracellular | 5.3.1.9 | BCI_0012 or MetaCyc_GI6Q_12_MONOMER | -
D-Fructose-1,6-bisphosphate 1-phosphohydrolase | H2O + D-fructofuranose 1,6-bisphosphate(4-) <=> beta-D-fructofuranose 6-phosphate(2-) + phosphate | intracellular | 3.1.3.11 | BCI_0171 | -
ADP:D-fructose-6-phosphate 1-phosphotransferase | H(+) + AMP + D-fructofuranose 1,6-bisphosphate(4-) <=> ADP + beta-D-fructofuranose 6-phosphate(2-) | intracellular | 2.7.1.146 | BCI_0171 | -
ATP:3-phospho-D-glycerate 1-phosphotransferase | 3-phosphonato-D-glyceroyl phosphate(4-) + ADP <=> 3-phospho-D-glycerate + ATP | intracellular | 2.7.2.3 | BCI_0645 or MetaCyc_GI6Q_645_MONOMER | -

Genes: BCI_0646, MetaCyc_GI6Q_646_MONOMER, BCI_0512, BCI_0510, BCI_0511, MetaCyc_GI6Q_512_MONOMER, BCI_0310, BCI_0007, MetaCyc_GI6Q_310_MONOMER, BCI_0221, MetaCyc_GI6Q_221_MONOMER, BCI_0251, MetaCyc_GI6Q_251_MONOMER, BCI_0443, MetaCyc_GI6Q_443_MONOMER, BCI_0169, MetaCyc_GI6Q_169_MONOMER, BCI_0171, MetaCyc_GI6Q_171_MONOMER, BCI_0012, MetaCyc_GI6Q_12_MONOMER, BCI_0645, MetaCyc_GI6Q_645_MONOMER, BCI_0013, MetaCyc_GI6Q_13_MONOMER, BCI_0419

Subsystem: Glycolysis / Gluconeogenesis